Plant polysaccharide degradation in Blautia nov ERR1022340
Subsystem of AGORA2 Blautia nov ERR1022340, a genome-scale metabolic model of Blautia nov ERR1022340, version 2.01. It holds 5 reactions and 6 genes.

reaction | equation | compartment | EC | gene rule | PMID
a-galactosidase (stachyose) | H2O + Stachyose ⇌ D-Galactose + Raffinose | cytosol | 3.2.1.22 | ERR1022340.contigs.RAST.CDS.2749 or ERR1022340.contigs.RAST.CDS.313 or ERR1022340.contigs.RAST.CDS.315 or ERR1022340.contigs.RAST.CDS.2750 | -
Raffinose galactohydrolase | H2O + Raffinose → D-Galactose + Sucrose | cytosol | 3.2.1.22 | ERR1022340.contigs.RAST.CDS.2750 or ERR1022340.contigs.RAST.CDS.315 or ERR1022340.contigs.RAST.CDS.313 or ERR1022340.contigs.RAST.CDS.2749 | -
sucrose hydrolyzing enzyme | H2O + Sucrose → D-Fructose + D-glucose | cytosol | 3.2.1.26 | ERR1022340.contigs.RAST.CDS.326 | -
raffinose hydrolyzing enzyme | H2O + Raffinose → D-Fructose + Melibiose | cytosol | 3.2.1.26 | ERR1022340.contigs.RAST.CDS.2477 | -
a-galactosidase (melibiose) | H2O + Melibiose → D-Galactose + D-glucose | cytosol | 3.2.1.22 | ERR1022340.contigs.RAST.CDS.2749 or ERR1022340.contigs.RAST.CDS.313 or ERR1022340.contigs.RAST.CDS.315 or ERR1022340.contigs.RAST.CDS.2750 | -